One subsystem of miBC2022_Pumilibacter_muris_CLA_AA_M08-draft (thh32/MiMiC2), a genome-scale metabolic model of an organism or community that the file does not name: 16 reactions and 4 genes.

reaction | equation | compartment | EC | gene rule | PMID
acetyl-CoA:oxaloacetate C-acetyltransferase (thioester-hydrolysing) | H2O + Acetyl-CoA + Oxaloacetate -> H+ + CoA + Citrate | cytosol | 2.3.3.16, 2.3.3.1, 4.1.3.7 | NODE_1_length_542186_cov_348.989008_158300_159664 | -
citrate hydroxymutase | Citrate <-> Isocitrate | cytosol | 4.2.1.3, 4.2.1.4 | NODE_3_length_264418_cov_367.729160_202343_204253 | -
Isocitrate:NADP+ oxidoreductase (decarboxylating) | NADP + Isocitrate -> CO2 + 2-Oxoglutarate + NADPH | cytosol | 1.1.1.42 | NODE_12_length_27404_cov_357.695649_17973_19115 | -
Isocitrate:NADP+ oxidoreductase (decarboxylating) | NADP + Isocitrate <-> H+ + NADPH + Oxalosuccinate | cytosol | 1.1.1.42 | NODE_12_length_27404_cov_357.695649_17973_19115 | -
oxalosuccinate carboxy-lyase (2-oxoglutarate-forming) | H+ + Oxalosuccinate -> CO2 + 2-Oxoglutarate | cytosol | 1.1.1.42 | NODE_12_length_27404_cov_357.695649_17973_19115 | -
Isocitrate:NADP+ oxidoreductase | NADP + D-threo-Isocitric acid <-> H+ + NADPH + Oxalosuccinate | cytosol | 1.1.1.42 | NODE_12_length_27404_cov_357.695649_17973_19115 | -
Isocitrate:NADP+ oxidoreductase | NADP + D-erythro-Isocitric acid <-> H+ + NADPH + Oxalosuccinate | cytosol | 1.1.1.42 | NODE_12_length_27404_cov_357.695649_17973_19115 | -
isocitrate hydro-lyase (cis-aconitate-forming) | Isocitrate <-> H2O + cis-Aconitate | cytosol | 4.2.1.3, 4.2.1.4 | NODE_3_length_264418_cov_367.729160_202343_204253 | -
citrate hydro-lyase (cis-aconitate-forming) | Citrate <-> H2O + cis-Aconitate | cytosol | 4.2.1.3, 4.2.1.4 | NODE_3_length_264418_cov_367.729160_202343_204253 | -
isocitrate hydro-lyase (cis-aconitate-forming) | D-threo-Isocitric acid <-> H2O + cis-Aconitate | cytosol | 4.2.1.3, 4.2.1.4 | NODE_3_length_264418_cov_367.729160_202343_204253 | -
isocitrate hydro-lyase (cis-aconitate-forming) | D-erythro-Isocitric acid <-> H2O + cis-Aconitate | cytosol | 4.2.1.3, 4.2.1.4 | NODE_3_length_264418_cov_367.729160_202343_204253 | -
citrate hydroxymutase | Citrate <-> D-threo-Isocitric acid | cytosol | 4.2.1.3, 4.2.1.4 | NODE_3_length_264418_cov_367.729160_202343_204253 | -
Isocitrate:NADP+ oxidoreductase (decarboxylating) | NADP + D-threo-Isocitric acid -> CO2 + 2-Oxoglutarate + NADPH | cytosol | 1.1.1.42 | NODE_12_length_27404_cov_357.695649_17973_19115 | -
citrate hydroxymutase | Citrate <-> D-erythro-Isocitric acid | cytosol | 4.2.1.3, 4.2.1.4 | NODE_3_length_264418_cov_367.729160_202343_204253 | -
Isocitrate:NADP+ oxidoreductase (decarboxylating) | NADP + D-erythro-Isocitric acid -> CO2 + 2-Oxoglutarate + NADPH | cytosol | 1.1.1.42 | NODE_12_length_27404_cov_357.695649_17973_19115 | -
(S)-malate hydro-lyase (fumarate-forming) | L-Malate <-> H2O + Fumarate | cytosol | 4.2.1.2 | NODE_2_length_407529_cov_358.911617_52129_53430 | -

Subsystem: TCA cycle I (prokaryotic)